# 2-Oxocarboxylic acid metabolism - Corynebacterium wankanglinii
KEGG pathway cwk01210
Organism: Corynebacterium wankanglinii (Prokaryotes > Bacteria > Actinomycetota > Corynebacterium)
Projected from a reference pathway through KEGG orthologs, so not all of it need apply to this organism.
Class: Pathway map

## Leucine biosynthesis, 2-oxoisovalerate => 2-oxoisocaproate (module M00432, complete in this genome)
Step 1: 3-Methyl-2-oxobutanoic acid + Acetyl-CoA => alpha-Isopropylmalate. alpha-Isopropylmalate + CoA <=> Acetyl-CoA + 3-Methyl-2-oxobutanoic acid + H2O (R01213, EC 2.3.3.13). Catalysed by 2-isopropylmalate synthase: leuA (IA203_01340).
Step 2: alpha-Isopropylmalate => (2R,3S)-3-Isopropylmalate. alpha-Isopropylmalate <=> 2-Isopropylmaleate + H2O (R03968, EC 4.2.1.33). Catalysed by 3-isopropylmalate/(R)-2-methylmalate dehydratase large subunit: leuC (IA203_05865); 3-isopropylmalate/(R)-2-methylmalate dehydratase small subunit: leuD (IA203_05870). Then: (2R,3S)-3-Isopropylmalate <=> 2-Isopropylmaleate + H2O (R04001, EC 4.2.1.33). Catalysed by 3-isopropylmalate/(R)-2-methylmalate dehydratase large subunit: leuC; 3-isopropylmalate/(R)-2-methylmalate dehydratase small subunit: leuD.
Step 3: (2R,3S)-3-Isopropylmalate => 4-Methyl-2-oxopentanoate. (2R,3S)-3-Isopropylmalate + NAD+ <=> (2S)-2-Isopropyl-3-oxosuccinate + NADH + H+ (R04426, EC 1.1.1.85). Catalysed by 3-isopropylmalate dehydrogenase: IA203_05740. Then: 4-Methyl-2-oxopentanoate + CO2 <=> (2S)-2-Isopropyl-3-oxosuccinate (R01652). Non-enzymatic.

## Valine/isoleucine biosynthesis, pyruvate => valine / 2-oxobutanoate => isoleucine (module M00019, partly present)
Step 1: Pyruvate => (S)-2-Acetolactate. (S)-2-Acetolactate + CO2 <=> 2 Pyruvate (R00226, EC 2.2.1.6). Catalysed by acetolactate synthase I/II/III large subunit: IA203_05700; acetolactate synthase I/III small subunit: ilvN (IA203_05705).
Step 2: (S)-2-Acetolactate <=> 3-Hydroxy-3-methyl-2-oxobutanoic acid (R05071, EC 1.1.1.86). Catalysed by ketol-acid reductoisomerase: ilvC (IA203_05710).
Step 3: 3-Hydroxy-3-methyl-2-oxobutanoic acid => (R)-2,3-Dihydroxy-3-methylbutanoate. (R)-2,3-Dihydroxy-3-methylbutanoate + NADP+ <=> 3-Hydroxy-3-methyl-2-oxobutanoic acid + NADPH + H+ (R04440, EC 1.1.1.86). Catalysed by ketol-acid reductoisomerase: ilvC.
  Alternative to steps 2-3: (S)-2-Acetolactate => (R)-2,3-Dihydroxy-3-methylbutanoate. (R)-2,3-Dihydroxy-3-methylbutanoate + NADP+ <=> (S)-2-Acetolactate + NADPH + H+ (R04439, EC 1.1.1.86). Catalysed by ketol-acid reductoisomerase: ilvC.
Step 4: (R)-2,3-Dihydroxy-3-methylbutanoate => 3-Methyl-2-oxobutanoic acid. Reaction R04441. No gene is listed for this step.
Step 5: 3-Methyl-2-oxobutanoic acid <=> L-Valine. Reaction R01214. No gene is listed for this step.
Step 6: New starting compound: 2-Oxobutanoate => (S)-2-Aceto-2-hydroxybutanoate. Pyruvate + 2-Oxobutanoate <=> (S)-2-Aceto-2-hydroxybutanoate + CO2 (R08648, EC 2.2.1.6). Catalysed by acetolactate synthase I/II/III large subunit: IA203_05700; acetolactate synthase I/III small subunit: ilvN.
Step 7: (S)-2-Aceto-2-hydroxybutanoate <=> (R)-3-Hydroxy-3-methyl-2-oxopentanoate (R05069, EC 1.1.1.86). Catalysed by ketol-acid reductoisomerase: ilvC.
Step 8: (R)-3-Hydroxy-3-methyl-2-oxopentanoate => (R)-2,3-Dihydroxy-3-methylpentanoate. (R)-2,3-Dihydroxy-3-methylpentanoate + NADP+ <=> (R)-3-Hydroxy-3-methyl-2-oxopentanoate + NADPH + H+ (R05068, EC 1.1.1.86). Catalysed by ketol-acid reductoisomerase: ilvC.
Step 9: (R)-2,3-Dihydroxy-3-methylpentanoate => (S)-3-Methyl-2-oxopentanoic acid. Reaction R05070. No gene is listed for this step.
Step 10: (S)-3-Methyl-2-oxopentanoic acid <=> L-Isoleucine. Reaction R02199. No gene is listed for this step.

## Ornithine biosynthesis, glutamate => ornithine (module M00028, partly present)
Step 1: L-Glutamate => N-Acetyl-L-glutamate. Acetyl-CoA + L-Glutamate <=> CoA + N-Acetyl-L-glutamate (R00259, EC 2.3.1.1). Catalysed by glutamate N-acetyltransferase / amino-acid N-acetyltransferase: argJ (IA203_06145).
Step 2: N-Acetyl-L-glutamate => N-Acetyl-L-glutamate 5-phosphate. ATP + N-Acetyl-L-glutamate <=> ADP + N-Acetyl-L-glutamate 5-phosphate (R02649, EC 2.7.2.8). Catalysed by acetylglutamate kinase: argB (IA203_06150).
Step 3: N-Acetyl-L-glutamate 5-phosphate => N-Acetyl-L-glutamate 5-semialdehyde. Reaction R03443. No gene is listed for this step.
Step 4: N-Acetyl-L-glutamate 5-semialdehyde => N-Acetylornithine. N-Acetylornithine + 2-Oxoglutarate <=> N-Acetyl-L-glutamate 5-semialdehyde + L-Glutamate (R02283, EC 2.6.1.11). Catalysed by acetylornithine/N-succinyldiaminopimelate aminotransferase: IA203_06155.
Step 5: N-Acetylornithine => L-Ornithine. N-Acetylornithine + L-Glutamate <=> L-Ornithine + N-Acetyl-L-glutamate (R02282, EC 2.3.1.35). Catalysed by glutamate N-acetyltransferase / amino-acid N-acetyltransferase: argJ.

## Citrate cycle, first carbon oxidation, oxaloacetate => 2-oxoglutarate (module M00010, partly present)
Step 1: Oxaloacetate + Acetyl-CoA => Citrate. Citrate + CoA <=> Acetyl-CoA + H2O + Oxaloacetate (R00351, EC 2.3.3.1). Catalysed by citrate synthase: IA203_03770.
Step 2: Citrate => Isocitrate. Citrate <=> cis-Aconitate + H2O (R01325, EC 4.2.1.3). Catalysed by aconitate hydratase A / 2-methylisocitrate dehydratase: acnA (IA203_06690). Then: Isocitrate <=> cis-Aconitate + H2O (R01900, EC 4.2.1.3). Catalysed by aconitate hydratase A / 2-methylisocitrate dehydratase: acnA. Alternatively: Citrate <=> Isocitrate (R01324, EC 4.2.1.3). Catalysed by aconitate hydratase A / 2-methylisocitrate dehydratase: acnA.
Step 3: Isocitrate => 2-Oxoglutarate. Reaction R01899 then R00268 or R00267 or R00709. No gene is listed for this step.

## Isoleucine biosynthesis, pyruvate => 2-oxobutanoate (module M00535, partly present)
Step 1: Pyruvate => (R)-2-Methylmalate. Reaction R07399. No gene is listed for this step.
Step 2: (R)-2-Methylmalate => 2-Methylmaleate. (R)-2-Methylmalate <=> 2-Methylmaleate + H2O (R03896, EC 4.2.1.35). Catalysed by 3-isopropylmalate/(R)-2-methylmalate dehydratase large subunit: leuC; 3-isopropylmalate/(R)-2-methylmalate dehydratase small subunit: leuD.
Step 3: 2-Methylmaleate => D-erythro-3-Methylmalate. 2-Methylmaleate + H2O <=> D-erythro-3-Methylmalate (R03898, EC 4.2.1.35). Catalysed by 3-isopropylmalate/(R)-2-methylmalate dehydratase large subunit: leuC; 3-isopropylmalate/(R)-2-methylmalate dehydratase small subunit: leuD.
Step 4: D-erythro-3-Methylmalate => 2-Oxobutanoate. 2-Oxobutanoate + CO2 + NADH + H+ <=> D-erythro-3-Methylmalate + NAD+ (R00994, EC 1.1.1.85). Catalysed by 3-isopropylmalate dehydrogenase: IA203_05740.

## Further reactions
  L-Aspartate => 4-Phospho-L-aspartate. ATP + L-Aspartate <=> ADP + 4-Phospho-L-aspartate (R00480, EC 2.7.2.4). Catalysed by aspartate kinase: IA203_01350.
  4-Phospho-L-aspartate => L-Aspartate 4-semialdehyde. L-Aspartate 4-semialdehyde + Orthophosphate + NADP+ <=> 4-Phospho-L-aspartate + NADPH + H+ (R02291, EC 1.2.1.11). Catalysed by aspartate-semialdehyde dehydrogenase: IA203_01355.
  2-Oxoglutarate => Succinyl-CoA. 2-Oxoglutarate + CoA + NAD+ <=> Succinyl-CoA + CO2 + NADH + H+ (R08549, EC 1.2.1.105). Catalysed by multifunctional 2-oxoglutarate metabolism enzyme: IA203_05115.
  Pyruvate => Acetyl-CoA. Pyruvate + CoA + NAD+ <=> Acetyl-CoA + CO2 + NADH + H+ (R00209, EC 1.2.1.104). Catalysed by pyruvate dehydrogenase E1 component: aceE (IA203_08585); pyruvate dehydrogenase E2 component (dihydrolipoyllysine-residue acetyltransferase): sucB (IA203_08400).
  (S)-2-Acetolactate => (R)-Acetoin. (S)-2-Acetolactate <=> (R)-Acetoin + CO2 (R02948, EC 4.1.1.5). Catalysed by acetolactate decarboxylase: budA (IA203_03060).
  alpha-Isopropylmalate => (2R,3S)-3-Isopropylmalate. (2R,3S)-3-Isopropylmalate <=> alpha-Isopropylmalate (R10170, EC 4.2.1.33). Catalysed by 3-isopropylmalate/(R)-2-methylmalate dehydratase large subunit: leuC; 3-isopropylmalate/(R)-2-methylmalate dehydratase small subunit: leuD.
  (2R,3S)-3-Isopropylmalate => 4-Methyl-2-oxopentanoate. (2R,3S)-3-Isopropylmalate + NAD+ <=> 4-Methyl-2-oxopentanoate + CO2 + NADH + H+ (R10052, EC 1.1.1.85). Catalysed by 3-isopropylmalate dehydrogenase: IA203_05740.
  2-(2'-Methylthio)ethylmalic acid <=> 3-(2'-Methylthio)ethylmalic acid (R08620, EC 4.2.1.170). Catalysed by 3-isopropylmalate/(R)-2-methylmalate dehydratase large subunit: leuC.
  2-(3'-Methylthio)propylmalic acid <=> 3-(3'-Methylthio)propylmalic acid (R08624, EC 4.2.1.170). Catalysed by 3-isopropylmalate/(R)-2-methylmalate dehydratase large subunit: leuC.
  2-(4'-Methylthio)butylmalic acid <=> 3-(4'-Methylthio)butylmalic acid (R08628, EC 4.2.1.170). Catalysed by 3-isopropylmalate/(R)-2-methylmalate dehydratase large subunit: leuC.
  2-(5'-Methylthio)pentylmalic acid <=> 3-(5'-Methylthio)pentylmalic acid (R08634, EC 4.2.1.170). Catalysed by 3-isopropylmalate/(R)-2-methylmalate dehydratase large subunit: leuC.
  2-(6'-Methylthio)hexylmalic acid <=> 3-(6'-Methylthio)hexylmalic acid (R08641, EC 4.2.1.170). Catalysed by 3-isopropylmalate/(R)-2-methylmalate dehydratase large subunit: leuC.
  2-(7'-Methylthio)heptylmalic acid <=> 3-(7'-Methylthio)heptylmalic acid (R08645, EC 4.2.1.170). Catalysed by 3-isopropylmalate/(R)-2-methylmalate dehydratase large subunit: leuC.

## Modules complete in this genome
  Leucine biosynthesis, 2-oxoisovalerate => 2-oxoisocaproate (M00432)
